A KEGG organism pathway
Organism: Phreatobacter stygius (Prokaryotes > Bacteria > Alphaproteobacteria > Phreatobacter)
The steps and any description are KEGG's general ones. This genome's genes are matched to them by orthology.

## Reaction sequence 1 (genes listed for only part of it)
1) Catechol => cis,cis-Muconate. Catechol + Oxygen <=> cis,cis-Muconate (R00817, EC 1.13.11.1). Catalysed by catechol 1,2-dioxygenase: E8M01_10135.
2) cis,cis-Muconate => (S)-5-Oxo-2,5-dihydrofuran-2-acetate. Reaction R06989. No gene is listed for this step.
3) (S)-5-Oxo-2,5-dihydrofuran-2-acetate => 2-Oxo-2,3-dihydrofuran-5-acetate. Reaction R06990. No gene is listed for this step.
4) 2-Oxo-2,3-dihydrofuran-5-acetate => 3-Oxoadipate. 2-Oxo-2,3-dihydrofuran-5-acetate + H2O <=> 3-Oxoadipate (R02991, EC 3.1.1.24). Catalysed by 3-oxoadipate enol-lactonase: pcaD (E8M01_00505), E8M01_07380.

## Further reactions
- Catechol => 2-Hydroxymuconate semialdehyde. Catechol + Oxygen <=> 2-Hydroxymuconate semialdehyde (R00816, EC 1.13.11.2). Catalysed by catechol 2,3-dioxygenase: E8M01_03575; catechol 2,3-dioxygenase: E8M01_13780.
- 2-Hydroxymuconate semialdehyde => 2-Hydroxymuconate. 2-Hydroxymuconate semialdehyde + NAD+ + H2O <=> 2-Hydroxymuconate + NADH + H+ (R02762, EC 1.2.1.85). Catalysed by aminomuconate-semialdehyde/2-hydroxymuconate-6-semialdehyde dehydrogenase: E8M01_24785.
- 2-Hydroxymuconate <=> gamma-Oxalocrotonate (R03966, EC 5.3.2.6). Catalysed by 4-oxalocrotonate tautomerase: E8M01_05925, E8M01_21245.
- 4-Methylcatechol => 2-Hydroxy-5-methyl-cis,cis-muconic semialdehyde. 4-Methylcatechol + Oxygen <=> 2-Hydroxy-5-methyl-cis,cis-muconic semialdehyde (R05295, EC 1.13.11.2). Catalysed by catechol 2,3-dioxygenase: E8M01_03575; catechol 2,3-dioxygenase: E8M01_13780.
- 2-Hydroxy-5-methyl-cis,cis-muconic semialdehyde => 2-Hydroxy-5-methyl-cis,cis-muconate. 2-Hydroxy-5-methyl-cis,cis-muconic semialdehyde + NAD+ + H2O <=> 2-Hydroxy-5-methyl-cis,cis-muconate + NADH + H+ (R05353, EC 1.2.1.85). Catalysed by aminomuconate-semialdehyde/2-hydroxymuconate-6-semialdehyde dehydrogenase: E8M01_24785.
- 2-Hydroxy-5-methyl-cis,cis-muconate <=> 2-Oxo-5-methyl-cis-muconate (R05389, EC 5.3.2.6). Catalysed by 4-oxalocrotonate tautomerase: E8M01_05925, E8M01_21245.
- trans-Cinnamate => cis-3-(3-Carboxyethenyl)-3,5-cyclohexadiene-1,2-diol. trans-Cinnamate + Oxygen + NADH + H+ <=> cis-3-(3-Carboxyethenyl)-3,5-cyclohexadiene-1,2-diol + NAD+ (R06783, EC 1.14.12.19). Catalysed by 3-phenylpropionate/trans-cinnamate dioxygenase ferredoxin reductase component: E8M01_28540.
- trans-3-Hydroxycinnamate => trans-2,3-Dihydroxycinnamate. trans-3-Hydroxycinnamate + Oxygen + NADH + H+ <=> trans-2,3-Dihydroxycinnamate + H2O + NAD+ (R06787, EC 1.14.13.127). Catalysed by 3-(3-hydroxy-phenyl)propionate hydroxylase: E8M01_26955, E8M01_27970.
- 2-Hydroxy-5-carboxymethylmuconate semialdehyde => 5-Carboxymethyl-2-hydroxymuconate. 2-Hydroxy-5-carboxymethylmuconate semialdehyde + NAD+ + H2O <=> 5-Carboxymethyl-2-hydroxymuconate + NADH + H+ (R04418, EC 1.2.1.60). Catalysed by 5-carboxymethyl-2-hydroxymuconic-semialdehyde dehydrogenase: hpaE (E8M01_20470).
- 5-Carboxymethyl-2-hydroxymuconate <=> 5-Carboxy-2-oxohept-3-enedioate (R04379, EC 5.3.3.10). Catalysed by 5-carboxymethyl-2-hydroxymuconate isomerase: E8M01_20465.
- 2,3-Dihydroxy-p-cumate => 2-Hydroxy-3-carboxy-6-oxo-7-methylocta-2,4-dienoate. 2,3-Dihydroxy-p-cumate + Oxygen <=> 2-Hydroxy-3-carboxy-6-oxo-7-methylocta-2,4-dienoate (R05248, EC 1.13.11.-). Catalysed by 2,3-dihydroxy-p-cumate/2,3-dihydroxybenzoate 3,4-dioxygenase: E8M01_24825, E8M01_24830.
- 2-Hydroxy-3-carboxy-6-oxo-7-methylocta-2,4-dienoate => 2-Hydroxy-6-oxo-7-methylocta-2,4-dienoate. 2-Hydroxy-3-carboxy-6-oxo-7-methylocta-2,4-dienoate <=> 2-Hydroxy-6-oxo-7-methylocta-2,4-dienoate + CO2 (R05377, EC 4.1.1.-). Catalysed by HCOMODA/2-hydroxy-3-carboxy-muconic semialdehyde decarboxylase: E8M01_24835.
- 4-Methylcatechol => 3-Methyl-cis,cis-hexadienedioate. 4-Methylcatechol + Oxygen <=> 3-Methyl-cis,cis-hexadienedioate (R05299, EC 1.13.11.1). Catalysed by catechol 1,2-dioxygenase: E8M01_10135.
- 3,4-Dihydroxybenzoate => 3-Carboxy-cis,cis-muconate. 3,4-Dihydroxybenzoate + Oxygen <=> 3-Carboxy-cis,cis-muconate (R01631, EC 1.13.11.3). Catalysed by protocatechuate 3,4-dioxygenase, alpha subunit: pcaG (E8M01_13105); protocatechuate 3,4-dioxygenase, beta subunit: pcaH (E8M01_13110), E8M01_26015.
- 3-Carboxy-cis,cis-muconate => 2-Carboxy-2,5-dihydro-5-oxofuran-2-acetate. 2-Carboxy-2,5-dihydro-5-oxofuran-2-acetate <=> 3-Carboxy-cis,cis-muconate (R03307, EC 5.5.1.2). Catalysed by 3-carboxy-cis,cis-muconate cycloisomerase: E8M01_22170.
- 2-Carboxy-2,5-dihydro-5-oxofuran-2-acetate => 2-Oxo-2,3-dihydrofuran-5-acetate. 2-Carboxy-2,5-dihydro-5-oxofuran-2-acetate <=> 2-Oxo-2,3-dihydrofuran-5-acetate + CO2 (R03470, EC 4.1.1.44). Catalysed by 4-carboxymuconolactone decarboxylase: pcaC (E8M01_00510), E8M01_07390, E8M01_11250, E8M01_25755, E8M01_30600.
- 4-Hydroxybenzoate => 3,4-Dihydroxybenzoate. 4-Hydroxybenzoate + Oxygen + NADPH + H+ <=> 3,4-Dihydroxybenzoate + NADP+ + H2O (R01298, EC 1.14.13.2). Catalysed by p-hydroxybenzoate 3-monooxygenase: E8M01_02535, pobA (E8M01_13665).
- 2,3-Dihydroxytoluene => 2-Hydroxy-6-keto-2,4-heptadienoate. 2,3-Dihydroxytoluene + Oxygen <=> 2-Hydroxy-6-keto-2,4-heptadienoate (R04089, EC 1.13.11.2). Catalysed by catechol 2,3-dioxygenase: E8M01_03575; catechol 2,3-dioxygenase: E8M01_13780.
- epsilon-Caprolactone => 6-Hydroxyhexanoic acid. epsilon-Caprolactone + H2O <=> 6-Hydroxyhexanoic acid (R03751, EC 3.1.1.17). Catalysed by gluconolactonase: E8M01_06940, E8M01_11410, E8M01_15015, E8M01_25535, E8M01_34010.
- 4-Hydroxyphenylacetate => 3,4-Dihydroxyphenylacetate. 4-Hydroxyphenylacetate + Oxygen + NADH + H+ <=> 3,4-Dihydroxyphenylacetate + NAD+ + H2O (R02698, EC 1.14.14.9). Catalysed by 4-hydroxyphenylacetate 3-monooxygenase: E8M01_14155, E8M01_21585, E8M01_25625.
- 3-Vinylcatechol => 2-Hydroxy-6-oxoocta-2,4,7-trienoate. 3-Vinylcatechol + Oxygen <=> 2-Hydroxy-6-oxoocta-2,4,7-trienoate (R05404, EC 1.13.11.2). Catalysed by catechol 2,3-dioxygenase: E8M01_03575; catechol 2,3-dioxygenase: E8M01_13780.
- 2-Chloromaleylacetate => 2-Maleylacetate. 2-Chloromaleylacetate + NADH <=> 2-Maleylacetate + NAD+ + Cl- (R05355, EC 1.3.1.32). Catalysed by maleylacetate reductase: E8M01_14510.
- 3-(3-Hydroxyphenyl)propanoic acid => 3-(2,3-Dihydroxyphenyl)propanoate. 3-(3-Hydroxyphenyl)propanoic acid + Oxygen + NADH + H+ <=> 3-(2,3-Dihydroxyphenyl)propanoate + H2O + NAD+ (R06786, EC 1.14.13.127). Catalysed by 3-(3-hydroxy-phenyl)propionate hydroxylase: E8M01_26955, E8M01_27970.
- Phenylpropanoate => cis-3-(Carboxy-ethyl)-3,5-cyclo-hexadiene-1,2-diol. Phenylpropanoate + Oxygen + NADH + H+ <=> cis-3-(Carboxy-ethyl)-3,5-cyclo-hexadiene-1,2-diol + NAD+ (R06782, EC 1.14.12.19). Catalysed by 3-phenylpropionate/trans-cinnamate dioxygenase ferredoxin reductase component: E8M01_28540.
- 1-Hydroxymethylnaphthalene => 1-Naphthaldehyde. 1-Hydroxymethylnaphthalene + NAD+ <=> 1-Naphthaldehyde + NADH + H+ (R06917, EC 1.1.1.1). Catalysed by S-(hydroxymethyl)glutathione dehydrogenase / alcohol dehydrogenase: E8M01_10875; alcohol dehydrogenase, propanol-preferring: E8M01_05695.
- (2-Naphthyl)methanol => 2-Naphthaldehyde. (2-Naphthyl)methanol + NAD+ <=> 2-Naphthaldehyde + NADH + H+ (R06927, EC 1.1.1.1). Catalysed by S-(hydroxymethyl)glutathione dehydrogenase / alcohol dehydrogenase: E8M01_10875; alcohol dehydrogenase, propanol-preferring: E8M01_05695.
- 2-Bromomaleylacetate => 2-Maleylacetate. 2-Bromomaleylacetate + NADH + H+ <=> 2-Maleylacetate + NAD+ + Bromide (R07781, EC 1.3.1.32). Catalysed by maleylacetate reductase: E8M01_14510.

The pathway described above: Degradation of aromatic compounds - Phreatobacter stygius
KEGG pathway pstg01220
Class: Pathway map
